seed:Mannose Metabolism in Escherichia coli K-12
Subsystem of Escherichia coli str. K-12 substr. MG1655 (brsynth/rpExtractSink), a genome-scale metabolic model of Escherichia coli K-12. It holds 4 reactions and 3 genes.
The model file names no subsystems; reactions are grouped by the subsystem or pathway that their identifiers have in BiGG, VMH, KEGG or MetaCyc, so a group may be only a fragment of its pathway.

1. R8C4C5B3C, EC 5.3.1.8, 5.3.1.9
   D-fructose 6-phosphate ⇌ aldehydo-D-mannose 6-phosphate  (cytoplasm)
   Genes: MANA_ECOLI

2. R7BC8D602, EC 5.4.2.2, 5.4.2.8
   aldehydo-D-mannose 6-phosphate ⇌ D-mannose 1-phosphate  (cytoplasm)
   Genes: MANB_ECOLI

3. R1158A76F, EC 2.7.7.22, 2.7.7.69
   H(+) + GDP + D-mannose 1-phosphate → GDP-alpha-D-mannose + phosphate  (cytoplasm)
   Genes: MANC_ECOLI

4. RF21A99CA, EC 2.7.1.1, 2.7.1.2, 2.7.1.4, 2.7.1.55, 2.7.1.60, 2.7.1.7
   D-mannose + ATP → H(+) + aldehydo-D-mannose 6-phosphate + ADP  (cytoplasm)